A KEGG organism pathway
Organism: Geminocystis sp. NIES-3709 (Prokaryotes > Bacteria > Cyanobacteriota > Geminocystis)
Projected from a reference pathway through KEGG orthologs, so not all of it need apply to this organism.

Reaction sequence 1:
Step 1: L-Aspartate => 4-Phospho-L-aspartate. ATP + L-Aspartate <=> ADP + 4-Phospho-L-aspartate (R00480, EC 2.7.2.4). Catalysed by aspartate kinase: GM3709_2623.
Step 2: 4-Phospho-L-aspartate => L-Aspartate 4-semialdehyde. L-Aspartate 4-semialdehyde + Orthophosphate + NADP+ <=> 4-Phospho-L-aspartate + NADPH + H+ (R02291, EC 1.2.1.11). Catalysed by aspartate-semialdehyde dehydrogenase: GM3709_491.
Step 3: L-Aspartate 4-semialdehyde <=> L-Homoserine. L-Homoserine + NAD+ <=> L-Aspartate 4-semialdehyde + NADH + H+ (R01773, EC 1.1.1.3). Catalysed by homoserine dehydrogenase: GM3709_1070. Alternatively: L-Homoserine + NADP+ <=> L-Aspartate 4-semialdehyde + NADPH + H+ (R01775, EC 1.1.1.3). Catalysed by homoserine dehydrogenase: GM3709_1070.
Step 4: L-Homoserine => O-Phospho-L-homoserine. ATP + L-Homoserine <=> ADP + O-Phospho-L-homoserine (R01771, EC 2.7.1.39). Catalysed by homoserine kinase: GM3709_3079.
Step 5: O-Phospho-L-homoserine => L-Threonine. O-Phospho-L-homoserine + H2O <=> L-Threonine + Orthophosphate (R01466, EC 4.2.3.1). Catalysed by threonine synthase: GM3709_2563, GM3709_3579.

Reaction sequence 2:
Step 1: Glycine + Lipoylprotein <=> [Protein]-S8-aminomethyldihydrolipoyllysine + CO2 (R03425, EC 1.4.4.2). Catalysed by glycine cleavage system P protein (glycine dehydrogenase): GM3709_595.
Step 2: [Protein]-S8-aminomethyldihydrolipoyllysine + Tetrahydrofolate <=> Dihydrolipoylprotein + 5,10-Methylenetetrahydrofolate + Ammonia (R04125, EC 2.1.2.10). Catalysed by glycine cleavage system T protein (aminomethyltransferase): GM3709_1293.
Step 3: Dihydrolipoylprotein => Lipoylprotein. Dihydrolipoylprotein + NAD+ <=> Lipoylprotein + NADH + H+ (R03815, EC 1.8.1.4). Catalysed by dihydrolipoyl dehydrogenase: GM3709_2122.
Step 4: From the substrate of step 2: Glycine + Tetrahydrofolate => Ammonia + 5,10-Methylenetetrahydrofolate. Glycine + Tetrahydrofolate + NAD+ <=> 5,10-Methylenetetrahydrofolate + Ammonia + CO2 + NADH + H+ (R01221, EC 1.4.1.27). Catalysed by glycine cleavage system P protein (glycine dehydrogenase): GM3709_595; dihydrolipoyl dehydrogenase: GM3709_2122; glycine cleavage system T protein (aminomethyltransferase): GM3709_1293; glycine cleavage system H protein: GM3709_258.

Further reactions:
- Glycine <=> L-Serine. 5,10-Methylenetetrahydrofolate + Glycine + H2O <=> Tetrahydrofolate + L-Serine (R00945, EC 2.1.2.1). Catalysed by glycine hydroxymethyltransferase: GM3709_3530.
- 3-Phospho-D-glycerate <=> 3-Phosphonooxypyruvate. 3-Phospho-D-glycerate + NAD+ <=> 3-Phosphonooxypyruvate + NADH + H+ (R01513, EC 1.1.1.95). Catalysed by D-3-phosphoglycerate dehydrogenase / 2-oxoglutarate reductase: GM3709_1180.
- L-Serine => L-Tryptophan. L-Serine + Indoleglycerol phosphate <=> L-Tryptophan + D-Glyceraldehyde 3-phosphate + H2O (R02722, EC 4.2.1.20). Catalysed by tryptophan synthase alpha chain: GM3709_1846; tryptophan synthase beta chain: GM3709_474.
- D-Glycerate => 3-Phospho-D-glycerate. ATP + D-Glycerate <=> ADP + 3-Phospho-D-glycerate (R01514, EC 2.7.1.31). Catalysed by D-glycerate 3-kinase: GM3709_2155.
- 2-Phospho-D-glycerate <=> 3-Phospho-D-glycerate (R01518, EC 5.4.2.12). Catalysed by 2,3-bisphosphoglycerate-independent phosphoglycerate mutase: GM3709_620.

Name of this pathway: Glycine, serine and threonine metabolism - Geminocystis sp. NIES-3709
KEGG pathway gen00260
Class: Metabolism > Amino acid metabolism

Modules complete in this genome:
- Threonine biosynthesis, aspartate => homoserine => threonine (M00018)
- Glycine cleavage system (M00621)
